Glycerophospholipid metabolism in Saccharomyces cerevisiae S288C (part 4 of 4)
Subsystem of tarmodcandida (hongzhonglu/AlphaGEM), a genome-scale metabolic model of Saccharomyces cerevisiae S288C. It holds 407 reactions and 24 genes.

291. CL synthase (1-16:0, 2-18:1, 3-16:0, 4-18:1), mitochondrial membrane, EC 2.7.8.41
   CDP-diacylglycerol (1-16:0, 2-18:1) + phosphatidylglycerol (1-16:0, 2-18:1) -> 2 H+ + CMP + cardiolipin (1-16:0, 2-18:1, 3-16:0, 4-18:1)  (mitochondrial membrane)
   Genes: Q5AB72
   Evidence: PMID 22345606
   Note: model.S(1588,1268) curated (PR #222)

292. CL (1-16:0, 2-18:1, 3-16:0, 4-18:1) phospholipase (1-position), mitochondrial membrane, EC 3.5.1.-
   H2O + cardiolipin (1-16:0, 2-18:1, 3-16:0, 4-18:1) -> H+ + palmitate + monolysocardiolipin (2-18:1, 3-16:0, 4-18:1)  (mitochondrial membrane)
   Genes: A0A1D8PPD3
   Evidence: PMID 22345606

293. CL (1-16:0, 2-18:1, 3-16:0, 4-18:1) phospholipase (3-position), mitochondrial membrane, EC 3.5.1.-
   H2O + cardiolipin (1-16:0, 2-18:1, 3-16:0, 4-18:1) -> H+ + palmitate + monolysocardiolipin (1-16:0, 2-18:1, 4-18:1)  (mitochondrial membrane)
   Genes: A0A1D8PPD3
   Evidence: PMID 22345606

294. CL synthase (1-16:1, 2-18:1, 3-16:0, 4-18:1), mitochondrial membrane, EC 2.7.8.41
   CDP-diacylglycerol (1-16:1, 2-18:1) + phosphatidylglycerol (1-16:0, 2-18:1) -> 2 H+ + CMP + cardiolipin (1-16:1, 2-18:1, 3-16:0, 4-18:1)  (mitochondrial membrane)
   Genes: Q5AB72
   Evidence: PMID 22345606
   Note: model.S(1588,1274) curated (PR #222)

295. PG phospholipase C (1-16:0, 2-18:1), mitochondrial membrane, EC 3.1.4.-
   H2O + phosphatidylglycerol (1-16:0, 2-18:1) -> 2 H+ + glycerol 3-phosphate + diglyceride (1-16:0, 2-18:1)  (mitochondrial membrane)
   Genes: Q59S57
   Evidence: PMID 22345606
   Note: model.S(1588,1776) curated (PR #222)

296. phosphatidylglycerolphosphate synthase (1-16:1, 2-18:1), mitochondrial membrane, EC 2.7.8.5
   CDP-diacylglycerol (1-16:1, 2-18:1) + glycerol 3-phosphate -> CMP + 3-(3-sn-phosphatidyl)-sn-glycerol 1-phosphate (1-16:1, 2-18:1)  (mitochondrial membrane)
   Genes: A0A1D8PQL5
   Evidence: PMID 22345606
   Note: model.S(1588,1233) curated (PR #222)

297. PGP phosphatase (1-16:1, 2-18:1), mitochondrial membrane, EC 3.1.3.27
   3-(3-sn-phosphatidyl)-sn-glycerol 1-phosphate (1-16:1, 2-18:1) + H2O -> 2 H+ + phosphate + phosphatidylglycerol (1-16:1, 2-18:1)  (mitochondrial membrane)
   Genes: A0A1D8PPL4
   Evidence: PMID 22345606
   Note: model.S(1588,1239) curated (PR #222)

298. CL synthase (1-16:0, 2-16:1, 3-16:1, 4-18:1), mitochondrial membrane, EC 2.7.8.41
   CDP-diacylglycerol (1-16:0, 2-16:1) + phosphatidylglycerol (1-16:1, 2-18:1) -> 2 H+ + CMP + cardiolipin (1-16:0, 2-16:1, 3-16:1, 4-18:1)  (mitochondrial membrane)
   Genes: Q5AB72
   Evidence: PMID 22345606
   Note: model.S(1588,1245) curated (PR #222)

299. CL synthase (1-16:1, 2-16:1, 3-16:1, 4-18:1), mitochondrial membrane, EC 2.7.8.41
   CDP-diacylglycerol (1-16:1, 2-16:1) + phosphatidylglycerol (1-16:1, 2-18:1) -> 2 H+ + CMP + cardiolipin (1-16:1, 2-16:1, 3-16:1, 4-18:1)  (mitochondrial membrane)
   Genes: Q5AB72
   Evidence: PMID 22345606
   Note: model.S(1588,1251) curated (PR #222)

300. CL synthase (1-18:0, 2-16:1, 3-16:1, 4-18:1), mitochondrial membrane, EC 2.7.8.41
   CDP-diacylglycerol (1-18:0, 2-16:1) + phosphatidylglycerol (1-16:1, 2-18:1) -> 2 H+ + CMP + cardiolipin (1-18:0, 2-16:1, 3-16:1, 4-18:1)  (mitochondrial membrane)
   Genes: Q5AB72
   Evidence: PMID 22345606
   Note: model.S(1588,1257) curated (PR #222)

301. CL synthase (1-18:1, 2-16:1, 3-16:1, 4-18:1), mitochondrial membrane, EC 2.7.8.41
   CDP-diacylglycerol (1-18:1, 2-16:1) + phosphatidylglycerol (1-16:1, 2-18:1) -> 2 H+ + CMP + cardiolipin (1-18:1, 2-16:1, 3-16:1, 4-18:1)  (mitochondrial membrane)
   Genes: Q5AB72
   Evidence: PMID 22345606
   Note: model.S(1588,1263) curated (PR #222)

302. CL synthase (1-16:0, 2-18:1, 3-16:1, 4-18:1), mitochondrial membrane, EC 2.7.8.41
   CDP-diacylglycerol (1-16:0, 2-18:1) + phosphatidylglycerol (1-16:1, 2-18:1) -> 2 H+ + CMP + cardiolipin (1-16:0, 2-18:1, 3-16:1, 4-18:1)  (mitochondrial membrane)
   Genes: Q5AB72
   Evidence: PMID 22345606
   Note: model.S(1588,1269) curated (PR #222)

303. CL synthase (1-16:1, 2-18:1, 3-16:1, 4-18:1), mitochondrial membrane, EC 2.7.8.41
   CDP-diacylglycerol (1-16:1, 2-18:1) + phosphatidylglycerol (1-16:1, 2-18:1) -> 2 H+ + CMP + cardiolipin (1-16:1, 2-18:1, 3-16:1, 4-18:1)  (mitochondrial membrane)
   Genes: Q5AB72
   Evidence: PMID 22345606
   Note: model.S(1588,1275) curated (PR #222)

304. PG phospholipase C (1-16:1, 2-18:1), mitochondrial membrane, EC 3.1.4.-
   H2O + phosphatidylglycerol (1-16:1, 2-18:1) -> 2 H+ + glycerol 3-phosphate + diglyceride (1-16:1, 2-18:1)  (mitochondrial membrane)
   Genes: Q59S57
   Evidence: PMID 22345606
   Note: model.S(1588,1777) curated (PR #222)

305. CDP-diacylglycerol synthase (1-16:1, 2-16:1), mitochondrial membrane, EC 2.7.7.41
   CTP + H+ + phosphatidate (1-16:1, 2-16:1) <-> diphosphate + CDP-diacylglycerol (1-16:1, 2-16:1)  (mitochondrial membrane)
   Genes: A0A1D8PNV9
   Evidence: PMID 22345606

306. CDP-diacylglycerol synthase (1-18:0, 2-16:1), mitochondrial membrane, EC 2.7.7.41
   CTP + H+ + phosphatidate (1-18:0, 2-16:1) <-> diphosphate + CDP-diacylglycerol (1-18:0, 2-16:1)  (mitochondrial membrane)
   Genes: A0A1D8PNV9
   Evidence: PMID 22345606

307. CDP-diacylglycerol synthase (1-18:1, 2-16:1), mitochondrial membrane, EC 2.7.7.41
   CTP + H+ + phosphatidate (1-18:1, 2-16:1) <-> diphosphate + CDP-diacylglycerol (1-18:1, 2-16:1)  (mitochondrial membrane)
   Genes: A0A1D8PNV9
   Evidence: PMID 22345606

308. CDP-diacylglycerol synthase (1-16:0, 2-18:1), mitochondrial membrane, EC 2.7.7.41
   CTP + H+ + phosphatidate (1-16:0, 2-18:1) <-> diphosphate + CDP-diacylglycerol (1-16:0, 2-18:1)  (mitochondrial membrane)
   Genes: A0A1D8PNV9
   Evidence: PMID 22345606

309. CDP-diacylglycerol synthase (1-16:1, 2-18:1), mitochondrial membrane, EC 2.7.7.41
   CTP + H+ + phosphatidate (1-16:1, 2-18:1) <-> diphosphate + CDP-diacylglycerol (1-16:1, 2-18:1)  (mitochondrial membrane)
   Genes: A0A1D8PNV9
   Evidence: PMID 22345606

310. lysoPI acyltransferase (1-18:0, 2-16:1), ER membrane, EC 2.3.-.-
   stearoyl-CoA + sn-2-acyl-1-lysophosphatidylinositol (16:1) <-> CoA + 1-phosphatidyl-1D-myo-inositol (1-18:0, 2-16:1)  (erm)
   Genes: A0A1D8PPL6
   Evidence: PMID 22345606

311. lysoPI acyltransferase (1-18:0, 2-18:1), ER membrane, EC 2.3.-.-
   stearoyl-CoA + sn-2-acyl-1-lysophosphatidylinositol (18:1) <-> CoA + 1-phosphatidyl-1D-myo-inositol (1-18:0, 2-18:1)  (erm)
   Genes: A0A1D8PPL6
   Evidence: PMID 22345606

312. PS decarboxylase (1-16:0, 2-16:1), mitochondrial membrane, EC 4.1.1.65
   phosphatidyl-L-serine (1-16:0, 2-16:1) -> CO2 + phosphatidylethanolamine (1-16:0, 2-16:1)  (mitochondrial membrane)
   Genes: Q5ABC5
   Evidence: PMID 22345606
   Note: model.S(1588,1156) curated (PR #222)

313. PS decarboxylase (1-16:1, 2-16:1), mitochondrial membrane, EC 4.1.1.65
   phosphatidyl-L-serine (1-16:1, 2-16:1) -> CO2 + phosphatidylethanolamine (1-16:1, 2-16:1)  (mitochondrial membrane)
   Genes: Q5ABC5
   Evidence: PMID 22345606
   Note: model.S(1588,1157) curated (PR #222)

314. PS decarboxylase (1-18:0, 2-16:1), mitochondrial membrane, EC 4.1.1.65
   phosphatidyl-L-serine (1-18:0, 2-16:1) -> CO2 + phosphatidylethanolamine (1-18:0, 2-16:1)  (mitochondrial membrane)
   Genes: Q5ABC5
   Evidence: PMID 22345606
   Note: model.S(1588,1158) curated (PR #222)

315. PS decarboxylase (1-18:1, 2-16:1), mitochondrial membrane, EC 4.1.1.65
   phosphatidyl-L-serine (1-18:1, 2-16:1) -> CO2 + phosphatidylethanolamine (1-18:1, 2-16:1)  (mitochondrial membrane)
   Genes: Q5ABC5
   Evidence: PMID 22345606
   Note: model.S(1588,1159) curated (PR #222)

316. PS decarboxylase (1-16:0, 2-18:1), mitochondrial membrane, EC 4.1.1.65
   phosphatidyl-L-serine (1-16:0, 2-18:1) -> CO2 + phosphatidylethanolamine (1-16:0, 2-18:1)  (mitochondrial membrane)
   Genes: Q5ABC5
   Evidence: PMID 22345606
   Note: model.S(1588,1160) curated (PR #222)

317. PS decarboxylase (1-16:1, 2-18:1), mitochondrial membrane, EC 4.1.1.65
   phosphatidyl-L-serine (1-16:1, 2-18:1) -> CO2 + phosphatidylethanolamine (1-16:1, 2-18:1)  (mitochondrial membrane)
   Genes: Q5ABC5
   Evidence: PMID 22345606
   Note: model.S(1588,1161) curated (PR #222)

318. PS decarboxylase (1-18:0, 2-18:1), mitochondrial membrane, EC 4.1.1.65
   phosphatidyl-L-serine (1-18:0, 2-18:1) -> CO2 + phosphatidylethanolamine (1-18:0, 2-18:1)  (mitochondrial membrane)
   Genes: Q5ABC5
   Evidence: PMID 22345606
   Note: model.S(1588,1162) curated (PR #222)

319. PS decarboxylase (1-18:1, 2-18:1), mitochondrial membrane, EC 4.1.1.65
   phosphatidyl-L-serine (1-18:1, 2-18:1) -> CO2 + phosphatidylethanolamine (1-18:1, 2-18:1)  (mitochondrial membrane)
   Genes: Q5ABC5
   Evidence: PMID 22345606
   Note: model.S(1588,1163) curated (PR #222)

320. DAG kinase (1-16:0, 2-16:1), ER membrane, EC 2.7.1.174
   H+ + diglyceride (1-16:0, 2-16:1) + CTP -> phosphatidate (1-16:0, 2-16:1) + CDP  (erm)
   Genes: Q5AD22
   Evidence: PMID 22345606
   Note: model.S(1281,1204) curated (PR #222)

321. CDP-diacylglycerol synthase (1-16:0, 2-16:1), ER membrane, EC 2.7.7.41
   H+ + phosphatidate (1-16:0, 2-16:1) + CTP <-> diphosphate + CDP-diacylglycerol (1-16:0, 2-16:1)  (erm)
   Genes: A0A1D8PNV9
   Evidence: PMID 22345606

322. PS synthase (1-16:0, 2-16:1), ER membrane, EC 2.7.8.8
   CDP-diacylglycerol (1-16:0, 2-16:1) + L-serine -> 2 H+ + CMP + phosphatidyl-L-serine (1-16:0, 2-16:1)  (erm)
   Genes: A0A1D8PF32
   Evidence: PMID 22345606
   Note: model.S(1281,1138) curated (PR #222)

323. DAG kinase (1-16:1, 2-16:1), ER membrane, EC 2.7.1.174
   H+ + diglyceride (1-16:1, 2-16:1) + CTP -> phosphatidate (1-16:1, 2-16:1) + CDP  (erm)
   Genes: Q5AD22
   Evidence: PMID 22345606
   Note: model.S(1281,1205) curated (PR #222)

324. CDP-diacylglycerol synthase (1-16:1, 2-16:1), ER membrane, EC 2.7.7.41
   H+ + phosphatidate (1-16:1, 2-16:1) + CTP <-> diphosphate + CDP-diacylglycerol (1-16:1, 2-16:1)  (erm)
   Genes: A0A1D8PNV9
   Evidence: PMID 22345606

325. PS synthase (1-16:1, 2-16:1), ER membrane, EC 2.7.8.8
   CDP-diacylglycerol (1-16:1, 2-16:1) + L-serine -> 2 H+ + CMP + phosphatidyl-L-serine (1-16:1, 2-16:1)  (erm)
   Genes: A0A1D8PF32
   Evidence: PMID 22345606
   Note: model.S(1281,1139) curated (PR #222)

326. DAG kinase (1-18:0, 2-16:1), ER membrane, EC 2.7.1.174
   H+ + diglyceride (1-18:0, 2-16:1) + CTP -> phosphatidate (1-18:0, 2-16:1) + CDP  (erm)
   Genes: Q5AD22
   Evidence: PMID 22345606
   Note: model.S(1281,1206) curated (PR #222)

327. CDP-diacylglycerol synthase (1-18:0, 2-16:1), ER membrane, EC 2.7.7.41
   H+ + phosphatidate (1-18:0, 2-16:1) + CTP <-> diphosphate + CDP-diacylglycerol (1-18:0, 2-16:1)  (erm)
   Genes: A0A1D8PNV9
   Evidence: PMID 22345606

328. PS synthase (1-18:0, 2-16:1), ER membrane, EC 2.7.8.8
   CDP-diacylglycerol (1-18:0, 2-16:1) + L-serine -> 2 H+ + CMP + phosphatidyl-L-serine (1-18:0, 2-16:1)  (erm)
   Genes: A0A1D8PF32
   Evidence: PMID 22345606
   Note: model.S(1281,1140) curated (PR #222)

329. DAG kinase (1-18:1, 2-16:1), ER membrane, EC 2.7.1.174
   H+ + diglyceride (1-18:1, 2-16:1) + CTP -> phosphatidate (1-18:1, 2-16:1) + CDP  (erm)
   Genes: Q5AD22
   Evidence: PMID 22345606
   Note: model.S(1281,1207) curated (PR #222)

330. CDP-diacylglycerol synthase (1-18:1, 2-16:1), ER membrane, EC 2.7.7.41
   H+ + phosphatidate (1-18:1, 2-16:1) + CTP <-> diphosphate + CDP-diacylglycerol (1-18:1, 2-16:1)  (erm)
   Genes: A0A1D8PNV9
   Evidence: PMID 22345606

331. PS synthase (1-18:1, 2-16:1), ER membrane, EC 2.7.8.8
   CDP-diacylglycerol (1-18:1, 2-16:1) + L-serine -> 2 H+ + CMP + phosphatidyl-L-serine (1-18:1, 2-16:1)  (erm)
   Genes: A0A1D8PF32
   Evidence: PMID 22345606
   Note: model.S(1281,1141) curated (PR #222)

332. DAG kinase (1-16:0, 2-18:1), ER membrane, EC 2.7.1.174
   H+ + diglyceride (1-16:0, 2-18:1) + CTP -> phosphatidate (1-16:0, 2-18:1) + CDP  (erm)
   Genes: Q5AD22
   Evidence: PMID 22345606
   Note: model.S(1281,1208) curated (PR #222)

333. CDP-diacylglycerol synthase (1-16:0, 2-18:1), ER membrane, EC 2.7.7.41
   H+ + phosphatidate (1-16:0, 2-18:1) + CTP <-> diphosphate + CDP-diacylglycerol (1-16:0, 2-18:1)  (erm)
   Genes: A0A1D8PNV9
   Evidence: PMID 22345606

334. PS synthase (1-16:0, 2-18:1), ER membrane, EC 2.7.8.8
   CDP-diacylglycerol (1-16:0, 2-18:1) + L-serine -> 2 H+ + CMP + phosphatidyl-L-serine (1-16:0, 2-18:1)  (erm)
   Genes: A0A1D8PF32
   Evidence: PMID 22345606
   Note: model.S(1281,1142) curated (PR #222)

335. DAG kinase (1-16:1, 2-18:1), ER membrane, EC 2.7.1.174
   H+ + diglyceride (1-16:1, 2-18:1) + CTP -> phosphatidate (1-16:1, 2-18:1) + CDP  (erm)
   Genes: Q5AD22
   Evidence: PMID 22345606
   Note: model.S(1281,1209) curated (PR #222)

336. CDP-diacylglycerol synthase (1-16:1, 2-18:1), ER membrane, EC 2.7.7.41
   H+ + phosphatidate (1-16:1, 2-18:1) + CTP <-> diphosphate + CDP-diacylglycerol (1-16:1, 2-18:1)  (erm)
   Genes: A0A1D8PNV9
   Evidence: PMID 22345606

337. PS synthase (1-16:1, 2-18:1), ER membrane, EC 2.7.8.8
   CDP-diacylglycerol (1-16:1, 2-18:1) + L-serine -> 2 H+ + CMP + phosphatidyl-L-serine (1-16:1, 2-18:1)  (erm)
   Genes: A0A1D8PF32
   Evidence: PMID 22345606
   Note: model.S(1281,1143) curated (PR #222)

338. DAG kinase (1-18:0, 2-18:1), ER membrane, EC 2.7.1.174
   H+ + diglyceride (1-18:0, 2-18:1) + CTP -> phosphatidate (1-18:0, 2-18:1) + CDP  (erm)
   Genes: Q5AD22
   Evidence: PMID 22345606
   Note: model.S(1281,1210) curated (PR #222)

339. CDP-diacylglycerol synthase (1-18:0, 2-18:1), ER membrane, EC 2.7.7.41
   H+ + phosphatidate (1-18:0, 2-18:1) + CTP <-> diphosphate + CDP-diacylglycerol (1-18:0, 2-18:1)  (erm)
   Genes: A0A1D8PNV9
   Evidence: PMID 22345606

340. PS synthase (1-18:0, 2-18:1), ER membrane, EC 2.7.8.8
   CDP-diacylglycerol (1-18:0, 2-18:1) + L-serine -> 2 H+ + CMP + phosphatidyl-L-serine (1-18:0, 2-18:1)  (erm)
   Genes: A0A1D8PF32
   Evidence: PMID 22345606
   Note: model.S(1281,1144) curated (PR #222)

341. DAG kinase (1-18:1, 2-18:1), ER membrane, EC 2.7.1.174
   H+ + diglyceride (1-18:1, 2-18:1) + CTP -> phosphatidate (1-18:1, 2-18:1) + CDP  (erm)
   Genes: Q5AD22
   Evidence: PMID 22345606
   Note: model.S(1281,1211) curated (PR #222)

342. CDP-diacylglycerol synthase (1-18:1, 2-18:1), ER membrane, EC 2.7.7.41
   H+ + phosphatidate (1-18:1, 2-18:1) + CTP <-> diphosphate + CDP-diacylglycerol (1-18:1, 2-18:1)  (erm)
   Genes: A0A1D8PNV9
   Evidence: PMID 22345606

343. PS synthase (1-18:1, 2-18:1), ER membrane, EC 2.7.8.8
   CDP-diacylglycerol (1-18:1, 2-18:1) + L-serine -> 2 H+ + CMP + phosphatidyl-L-serine (1-18:1, 2-18:1)  (erm)
   Genes: A0A1D8PF32
   Evidence: PMID 22345606
   Note: model.S(1281,1145) curated (PR #222)

344. ethanolaminephosphotransferase (1-16:0, 2-16:1), ER membrane, EC 2.7.8.1, 2.7.8.2
   diglyceride (1-16:0, 2-16:1) + CDP-ethanolamine -> H+ + CMP + phosphatidylethanolamine (1-16:0, 2-16:1)  (erm)
   Genes: Q59M00
   Evidence: PMID 22345606

345. PE methyltransferase (1-16:0, 2-16:1), ER membrane, EC 2.1.1.17, 2.1.1.71
   phosphatidylethanolamine (1-16:0, 2-16:1) + S-adenosyl-L-methionine -> H+ + S-adenosyl-L-homocysteine + phosphatidyl-N-methylethanolamine (1-16:0, 2-16:1)  (erm)
   Genes: Q59LV5 or A0A1D8PKM5
   Evidence: PMID 22345606

346. phosphatidyl-N-methylethanolamine methyltransferase (1-16:0, 2-16:1), ER membrane, EC 2.1.1.17, 2.1.1.71
   S-adenosyl-L-methionine + phosphatidyl-N-methylethanolamine (1-16:0, 2-16:1) -> H+ + S-adenosyl-L-homocysteine + phosphatidyl-N,N-dimethylethanolamine (1-16:0, 2-16:1)  (erm)
   Genes: A0A1D8PKM5
   Evidence: PMID 22345606

347. phosphatidyl-N,N-dimethylethanolamine methyltransferase (1-16:0, 2-16:1), ER membrane, EC 2.1.1.17, 2.1.1.71
   S-adenosyl-L-methionine + phosphatidyl-N,N-dimethylethanolamine (1-16:0, 2-16:1) -> H+ + S-adenosyl-L-homocysteine + phosphatidylcholine (1-16:0, 2-16:1)  (erm)
   Genes: A0A1D8PKM5
   Evidence: PMID 22345606

348. PC phospholipase B (1-16:0, 2-16:1), ER membrane, EC 3.1.1.5
   H2O + phosphatidylcholine (1-16:0, 2-16:1) -> H+ + palmitoleate + 1-acylglycerophosphocholine (16:0)  (erm)
   Genes: Q5A368
   Evidence: PMID 22345606

349. LPC phospholipase B (16:0), ER membrane, EC 3.1.1.5
   H2O + 1-acylglycerophosphocholine (16:0) -> H+ + palmitate + sn-glycero-3-phosphocholine  (erm)
   Genes: Q5A368
   Evidence: PMID 22345606

350. ethanolaminephosphotransferase (1-16:1, 2-16:1), ER membrane, EC 2.7.8.1, 2.7.8.2
   diglyceride (1-16:1, 2-16:1) + CDP-ethanolamine -> H+ + CMP + phosphatidylethanolamine (1-16:1, 2-16:1)  (erm)
   Genes: Q59M00
   Evidence: PMID 22345606

351. PE methyltransferase (1-16:1, 2-16:1), ER membrane, EC 2.1.1.17, 2.1.1.71
   S-adenosyl-L-methionine + phosphatidylethanolamine (1-16:1, 2-16:1) -> H+ + S-adenosyl-L-homocysteine + phosphatidyl-N-methylethanolamine (1-16:1, 2-16:1)  (erm)
   Genes: Q59LV5 or A0A1D8PKM5
   Evidence: PMID 22345606

352. phosphatidyl-N-methylethanolamine methyltransferase (1-16:1, 2-16:1), ER membrane, EC 2.1.1.17, 2.1.1.71
   S-adenosyl-L-methionine + phosphatidyl-N-methylethanolamine (1-16:1, 2-16:1) -> H+ + S-adenosyl-L-homocysteine + phosphatidyl-N,N-dimethylethanolamine (1-16:1, 2-16:1)  (erm)
   Genes: A0A1D8PKM5
   Evidence: PMID 22345606

353. phosphatidyl-N,N-dimethylethanolamine methyltransferase (1-16:1, 2-16:1), ER membrane, EC 2.1.1.17, 2.1.1.71
   S-adenosyl-L-methionine + phosphatidyl-N,N-dimethylethanolamine (1-16:1, 2-16:1) -> H+ + S-adenosyl-L-homocysteine + phosphatidylcholine (1-16:1, 2-16:1)  (erm)
   Genes: A0A1D8PKM5
   Evidence: PMID 22345606

354. PC phospholipase B (1-16:1, 2-16:1), ER membrane, EC 3.1.1.5
   H2O + phosphatidylcholine (1-16:1, 2-16:1) -> H+ + palmitoleate + 1-acylglycerophosphocholine (16:1)  (erm)
   Genes: Q5A368
   Evidence: PMID 22345606

355. LPC phospholipase B (16:1), ER membrane, EC 3.1.1.5
   H2O + 1-acylglycerophosphocholine (16:1) -> H+ + palmitoleate + sn-glycero-3-phosphocholine  (erm)
   Genes: Q5A368
   Evidence: PMID 22345606

356. ethanolaminephosphotransferase (1-18:0, 2-16:1), ER membrane, EC 2.7.8.1, 2.7.8.2
   diglyceride (1-18:0, 2-16:1) + CDP-ethanolamine -> H+ + CMP + phosphatidylethanolamine (1-18:0, 2-16:1)  (erm)
   Genes: Q59M00
   Evidence: PMID 22345606

357. PE methyltransferase (1-18:0, 2-16:1), ER membrane, EC 2.1.1.17, 2.1.1.71
   S-adenosyl-L-methionine + phosphatidylethanolamine (1-18:0, 2-16:1) -> H+ + S-adenosyl-L-homocysteine + phosphatidyl-N-methylethanolamine (1-18:0, 2-16:1)  (erm)
   Genes: Q59LV5 or A0A1D8PKM5
   Evidence: PMID 22345606

358. phosphatidyl-N-methylethanolamine methyltransferase (1-18:0, 2-16:1), ER membrane, EC 2.1.1.17, 2.1.1.71
   S-adenosyl-L-methionine + phosphatidyl-N-methylethanolamine (1-18:0, 2-16:1) -> H+ + S-adenosyl-L-homocysteine + phosphatidyl-N,N-dimethylethanolamine (1-18:0, 2-16:1)  (erm)
   Genes: A0A1D8PKM5
   Evidence: PMID 22345606

359. phosphatidyl-N,N-dimethylethanolamine methyltransferase (1-18:0, 2-16:1), ER membrane, EC 2.1.1.17, 2.1.1.71
   S-adenosyl-L-methionine + phosphatidyl-N,N-dimethylethanolamine (1-18:0, 2-16:1) -> H+ + S-adenosyl-L-homocysteine + phosphatidylcholine (1-18:0, 2-16:1)  (erm)
   Genes: A0A1D8PKM5
   Evidence: PMID 22345606

360. PC phospholipase B (1-18:0, 2-16:1), ER membrane, EC 3.1.1.5
   H2O + phosphatidylcholine (1-18:0, 2-16:1) -> H+ + palmitoleate + 1-acylglycerophosphocholine (18:0)  (erm)
   Genes: Q5A368
   Evidence: PMID 22345606

361. LPC phospholipase B (18:0), ER membrane, EC 3.1.1.5
   H2O + 1-acylglycerophosphocholine (18:0) -> H+ + stearate + sn-glycero-3-phosphocholine  (erm)
   Genes: Q5A368
   Evidence: PMID 22345606

362. ethanolaminephosphotransferase (1-18:1, 2-16:1), ER membrane, EC 2.7.8.1, 2.7.8.2
   diglyceride (1-18:1, 2-16:1) + CDP-ethanolamine -> H+ + CMP + phosphatidylethanolamine (1-18:1, 2-16:1)  (erm)
   Genes: Q59M00
   Evidence: PMID 22345606

363. PE methyltransferase (1-18:1, 2-16:1), ER membrane, EC 2.1.1.17, 2.1.1.71
   S-adenosyl-L-methionine + phosphatidylethanolamine (1-18:1, 2-16:1) -> H+ + S-adenosyl-L-homocysteine + phosphatidyl-N-methylethanolamine (1-18:1, 2-16:1)  (erm)
   Genes: Q59LV5 or A0A1D8PKM5
   Evidence: PMID 22345606

364. phosphatidyl-N-methylethanolamine methyltransferase (1-18:1, 2-16:1), ER membrane, EC 2.1.1.17, 2.1.1.71
   S-adenosyl-L-methionine + phosphatidyl-N-methylethanolamine (1-18:1, 2-16:1) -> H+ + S-adenosyl-L-homocysteine + phosphatidyl-N,N-dimethylethanolamine (1-18:1, 2-16:1)  (erm)
   Genes: A0A1D8PKM5
   Evidence: PMID 22345606

365. phosphatidyl-N,N-dimethylethanolamine methyltransferase (1-18:1, 2-16:1), ER membrane, EC 2.1.1.17, 2.1.1.71
   S-adenosyl-L-methionine + phosphatidyl-N,N-dimethylethanolamine (1-18:1, 2-16:1) -> H+ + S-adenosyl-L-homocysteine + phosphatidylcholine (1-18:1, 2-16:1)  (erm)
   Genes: A0A1D8PKM5
   Evidence: PMID 22345606

366. PC phospholipase B (1-18:1, 2-16:1), ER membrane, EC 3.1.1.5
   H2O + phosphatidylcholine (1-18:1, 2-16:1) -> H+ + palmitoleate + 1-acylglycerophosphocholine (18:1)  (erm)
   Genes: Q5A368
   Evidence: PMID 22345606

367. LPC phospholipase B (18:1), ER membrane, EC 3.1.1.5
   H2O + 1-acylglycerophosphocholine (18:1) -> H+ + oleate + sn-glycero-3-phosphocholine  (erm)
   Genes: Q5A368
   Evidence: PMID 22345606

368. ethanolaminephosphotransferase (1-16:0, 2-18:1), ER membrane, EC 2.7.8.1, 2.7.8.2
   diglyceride (1-16:0, 2-18:1) + CDP-ethanolamine -> H+ + CMP + phosphatidylethanolamine (1-16:0, 2-18:1)  (erm)
   Genes: Q59M00
   Evidence: PMID 22345606

369. PE methyltransferase (1-16:0, 2-18:1), ER membrane, EC 2.1.1.17, 2.1.1.71
   S-adenosyl-L-methionine + phosphatidylethanolamine (1-16:0, 2-18:1) -> H+ + S-adenosyl-L-homocysteine + phosphatidyl-N-methylethanolamine (1-16:0, 2-18:1)  (erm)
   Genes: Q59LV5 or A0A1D8PKM5
   Evidence: PMID 22345606

370. phosphatidyl-N-methylethanolamine methyltransferase (1-16:0, 2-18:1), ER membrane, EC 2.1.1.17, 2.1.1.71
   S-adenosyl-L-methionine + phosphatidyl-N-methylethanolamine (1-16:0, 2-18:1) -> H+ + S-adenosyl-L-homocysteine + phosphatidyl-N,N-dimethylethanolamine (1-16:0, 2-18:1)  (erm)
   Genes: A0A1D8PKM5
   Evidence: PMID 22345606

371. phosphatidyl-N,N-dimethylethanolamine methyltransferase (1-16:0, 2-18:1), ER membrane, EC 2.1.1.17, 2.1.1.71
   S-adenosyl-L-methionine + phosphatidyl-N,N-dimethylethanolamine (1-16:0, 2-18:1) -> H+ + S-adenosyl-L-homocysteine + phosphatidylcholine (1-16:0, 2-18:1)  (erm)
   Genes: A0A1D8PKM5
   Evidence: PMID 22345606

372. PC phospholipase B (1-16:0, 2-18:1), ER membrane, EC 3.1.1.5
   H2O + phosphatidylcholine (1-16:0, 2-18:1) -> H+ + oleate + 1-acylglycerophosphocholine (16:0)  (erm)
   Genes: Q5A368
   Evidence: PMID 22345606

373. ethanolaminephosphotransferase (1-16:1, 2-18:1), ER membrane, EC 2.7.8.1, 2.7.8.2
   diglyceride (1-16:1, 2-18:1) + CDP-ethanolamine -> H+ + CMP + phosphatidylethanolamine (1-16:1, 2-18:1)  (erm)
   Genes: Q59M00
   Evidence: PMID 22345606

374. PE methyltransferase (1-16:1, 2-18:1), ER membrane, EC 2.1.1.17, 2.1.1.71
   S-adenosyl-L-methionine + phosphatidylethanolamine (1-16:1, 2-18:1) -> H+ + S-adenosyl-L-homocysteine + phosphatidyl-N-methylethanolamine (1-16:1, 2-18:1)  (erm)
   Genes: Q59LV5 or A0A1D8PKM5
   Evidence: PMID 22345606

375. phosphatidyl-N-methylethanolamine methyltransferase (1-16:1, 2-18:1), ER membrane, EC 2.1.1.17, 2.1.1.71
   S-adenosyl-L-methionine + phosphatidyl-N-methylethanolamine (1-16:1, 2-18:1) -> H+ + S-adenosyl-L-homocysteine + phosphatidyl-N,N-dimethylethanolamine (1-16:1, 2-18:1)  (erm)
   Genes: A0A1D8PKM5
   Evidence: PMID 22345606

376. phosphatidyl-N,N-dimethylethanolamine methyltransferase (1-16:1, 2-18:1), ER membrane, EC 2.1.1.17, 2.1.1.71
   S-adenosyl-L-methionine + phosphatidyl-N,N-dimethylethanolamine (1-16:1, 2-18:1) -> H+ + S-adenosyl-L-homocysteine + phosphatidylcholine (1-16:1, 2-18:1)  (erm)
   Genes: A0A1D8PKM5
   Evidence: PMID 22345606

377. PC phospholipase B (1-16:1, 2-18:1), ER membrane, EC 3.1.1.5
   H2O + phosphatidylcholine (1-16:1, 2-18:1) -> H+ + oleate + 1-acylglycerophosphocholine (16:1)  (erm)
   Genes: Q5A368
   Evidence: PMID 22345606

378. ethanolaminephosphotransferase (1-18:0, 2-18:1), ER membrane, EC 2.7.8.1, 2.7.8.2
   diglyceride (1-18:0, 2-18:1) + CDP-ethanolamine -> H+ + CMP + phosphatidylethanolamine (1-18:0, 2-18:1)  (erm)
   Genes: Q59M00
   Evidence: PMID 22345606

379. PE methyltransferase (1-18:0, 2-18:1), ER membrane, EC 2.1.1.17, 2.1.1.71
   S-adenosyl-L-methionine + phosphatidylethanolamine (1-18:0, 2-18:1) -> H+ + S-adenosyl-L-homocysteine + phosphatidyl-N-methylethanolamine (1-18:0, 2-18:1)  (erm)
   Genes: Q59LV5 or A0A1D8PKM5
   Evidence: PMID 22345606

380. phosphatidyl-N-methylethanolamine methyltransferase (1-18:0, 2-18:1), ER membrane, EC 2.1.1.17, 2.1.1.71
   S-adenosyl-L-methionine + phosphatidyl-N-methylethanolamine (1-18:0, 2-18:1) -> H+ + S-adenosyl-L-homocysteine + phosphatidyl-N,N-dimethylethanolamine (1-18:0, 2-18:1)  (erm)
   Genes: A0A1D8PKM5
   Evidence: PMID 22345606

381. phosphatidyl-N,N-dimethylethanolamine methyltransferase (1-18:0, 2-18:1), ER membrane, EC 2.1.1.17, 2.1.1.71
   S-adenosyl-L-methionine + phosphatidyl-N,N-dimethylethanolamine (1-18:0, 2-18:1) -> H+ + S-adenosyl-L-homocysteine + phosphatidylcholine (1-18:0, 2-18:1)  (erm)
   Genes: A0A1D8PKM5
   Evidence: PMID 22345606

382. PC phospholipase B (1-18:0, 2-18:1), ER membrane, EC 3.1.1.5
   H2O + phosphatidylcholine (1-18:0, 2-18:1) -> H+ + oleate + 1-acylglycerophosphocholine (18:0)  (erm)
   Genes: Q5A368
   Evidence: PMID 22345606

383. ethanolaminephosphotransferase (1-18:1, 2-18:1), ER membrane, EC 2.7.8.1, 2.7.8.2
   diglyceride (1-18:1, 2-18:1) + CDP-ethanolamine -> H+ + CMP + phosphatidylethanolamine (1-18:1, 2-18:1)  (erm)
   Genes: Q59M00
   Evidence: PMID 22345606

384. PE methyltransferase (1-18:1, 2-18:1), ER membrane, EC 2.1.1.17, 2.1.1.71
   S-adenosyl-L-methionine + phosphatidylethanolamine (1-18:1, 2-18:1) -> H+ + S-adenosyl-L-homocysteine + phosphatidyl-N-methylethanolamine (1-18:1, 2-18:1)  (erm)
   Genes: Q59LV5 or A0A1D8PKM5
   Evidence: PMID 22345606

385. phosphatidyl-N-methylethanolamine methyltransferase (1-18:1, 2-18:1), ER membrane, EC 2.1.1.17, 2.1.1.71
   S-adenosyl-L-methionine + phosphatidyl-N-methylethanolamine (1-18:1, 2-18:1) -> H+ + S-adenosyl-L-homocysteine + phosphatidyl-N,N-dimethylethanolamine (1-18:1, 2-18:1)  (erm)
   Genes: A0A1D8PKM5
   Evidence: PMID 22345606

386. phosphatidyl-N,N-dimethylethanolamine methyltransferase (1-18:1, 2-18:1), ER membrane, EC 2.1.1.17, 2.1.1.71
   S-adenosyl-L-methionine + phosphatidyl-N,N-dimethylethanolamine (1-18:1, 2-18:1) -> H+ + S-adenosyl-L-homocysteine + phosphatidylcholine (1-18:1, 2-18:1)  (erm)
   Genes: A0A1D8PKM5
   Evidence: PMID 22345606

387. PC phospholipase B (1-18:1, 2-18:1), ER membrane, EC 3.1.1.5
   H2O + phosphatidylcholine (1-18:1, 2-18:1) -> H+ + oleate + 1-acylglycerophosphocholine (18:1)  (erm)
   Genes: Q5A368
   Evidence: PMID 22345606

388. cholinephosphotransferase (1-16:0, 2-16:1), ER membrane, EC 2.7.8.1, 2.7.8.2
   diglyceride (1-16:0, 2-16:1) + CDP-choline -> H+ + CMP + phosphatidylcholine (1-16:0, 2-16:1)  (erm)
   Genes: Q59M00
   Evidence: PMID 22345606

389. cholinephosphotransferase (1-16:1, 2-16:1), ER membrane, EC 2.7.8.1, 2.7.8.2
   diglyceride (1-16:1, 2-16:1) + CDP-choline -> H+ + CMP + phosphatidylcholine (1-16:1, 2-16:1)  (erm)
   Genes: Q59M00
   Evidence: PMID 22345606

390. cholinephosphotransferase (1-18:0, 2-16:1), ER membrane, EC 2.7.8.1, 2.7.8.2
   diglyceride (1-18:0, 2-16:1) + CDP-choline -> H+ + CMP + phosphatidylcholine (1-18:0, 2-16:1)  (erm)
   Genes: Q59M00
   Evidence: PMID 22345606

391. cholinephosphotransferase (1-18:1, 2-16:1), ER membrane, EC 2.7.8.1, 2.7.8.2
   diglyceride (1-18:1, 2-16:1) + CDP-choline -> H+ + CMP + phosphatidylcholine (1-18:1, 2-16:1)  (erm)
   Genes: Q59M00
   Evidence: PMID 22345606

392. cholinephosphotransferase (1-16:0, 2-18:1), ER membrane, EC 2.7.8.1, 2.7.8.2
   diglyceride (1-16:0, 2-18:1) + CDP-choline -> H+ + CMP + phosphatidylcholine (1-16:0, 2-18:1)  (erm)
   Genes: Q59M00
   Evidence: PMID 22345606

393. cholinephosphotransferase (1-16:1, 2-18:1), ER membrane, EC 2.7.8.1, 2.7.8.2
   diglyceride (1-16:1, 2-18:1) + CDP-choline -> H+ + CMP + phosphatidylcholine (1-16:1, 2-18:1)  (erm)
   Genes: Q59M00
   Evidence: PMID 22345606

394. cholinephosphotransferase (1-18:0, 2-18:1), ER membrane, EC 2.7.8.1, 2.7.8.2
   diglyceride (1-18:0, 2-18:1) + CDP-choline -> H+ + CMP + phosphatidylcholine (1-18:0, 2-18:1)  (erm)
   Genes: Q59M00
   Evidence: PMID 22345606

395. cholinephosphotransferase (1-18:1, 2-18:1), ER membrane, EC 2.7.8.1, 2.7.8.2
   diglyceride (1-18:1, 2-18:1) + CDP-choline -> H+ + CMP + phosphatidylcholine (1-18:1, 2-18:1)  (erm)
   Genes: Q59M00
   Evidence: PMID 22345606

396. PC phospholipase D (1-16:0, 2-16:1), cell envelope, EC 3.1.4.4
   H+ + phosphatidylcholine (1-16:0, 2-16:1) + H2O -> choline + phosphatidate (1-16:0, 2-16:1)  (ce)
   Genes: A0A1D8PF62
   Evidence: PMID 22345606
   Note: model.S(600,1778) curated (PR #222)

397. PC phospholipase D (1-16:1, 2-16:1), cell envelope, EC 3.1.4.4
   H+ + H2O + phosphatidylcholine (1-16:1, 2-16:1) -> choline + phosphatidate (1-16:1, 2-16:1)  (ce)
   Genes: A0A1D8PF62
   Evidence: PMID 22345606
   Note: model.S(600,1779) curated (PR #222)

398. PC phospholipase D (1-18:0, 2-16:1), cell envelope, EC 3.1.4.4
   H+ + H2O + phosphatidylcholine (1-18:0, 2-16:1) -> choline + phosphatidate (1-18:0, 2-16:1)  (ce)
   Genes: A0A1D8PF62
   Evidence: PMID 22345606
   Note: model.S(600,1780) curated (PR #222)

399. PC phospholipase D (1-18:1, 2-16:1), cell envelope, EC 3.1.4.4
   H+ + H2O + phosphatidylcholine (1-18:1, 2-16:1) -> choline + phosphatidate (1-18:1, 2-16:1)  (ce)
   Genes: A0A1D8PF62
   Evidence: PMID 22345606
   Note: model.S(600,1781) curated (PR #222)

400. PC phospholipase D (1-16:0, 2-18:1), cell envelope, EC 3.1.4.4
   H+ + H2O + phosphatidylcholine (1-16:0, 2-18:1) -> choline + phosphatidate (1-16:0, 2-18:1)  (ce)
   Genes: A0A1D8PF62
   Evidence: PMID 22345606
   Note: model.S(600,1782) curated (PR #222)

401. PC phospholipase D (1-16:1, 2-18:1), cell envelope, EC 3.1.4.4
   H+ + H2O + phosphatidylcholine (1-16:1, 2-18:1) -> choline + phosphatidate (1-16:1, 2-18:1)  (ce)
   Genes: A0A1D8PF62
   Evidence: PMID 22345606
   Note: model.S(600,1783) curated (PR #222)

402. PC phospholipase D (1-18:0, 2-18:1), cell envelope, EC 3.1.4.4
   H+ + H2O + phosphatidylcholine (1-18:0, 2-18:1) -> choline + phosphatidate (1-18:0, 2-18:1)  (ce)
   Genes: A0A1D8PF62
   Evidence: PMID 22345606
   Note: model.S(600,1784) curated (PR #222)

403. PC phospholipase D (1-18:1, 2-18:1), cell envelope, EC 3.1.4.4
   H+ + H2O + phosphatidylcholine (1-18:1, 2-18:1) -> choline + phosphatidate (1-18:1, 2-18:1)  (ce)
   Genes: A0A1D8PF62
   Evidence: PMID 22345606
   Note: model.S(600,1785) curated (PR #222)

404. CTP:phosphatidate cytidyltransferase, EC 2.7.7.41
   CTP + H+ + phosphatidate <-> diphosphate + CDP-diacylglycerol  (mitochondrion)
   Genes: A0A1D8PND1
   KEGG R01799; MetaNetX MNXR107177
   Note: added after new annotation (PR #142) | model.S(606,3616) curated (PR #222)

405. Putative esterase YMR210W (EC 3.1.1.-)
   H2O + 1-oleoyl-sn-glycerol -> glycerol + H+ + oleate  (cytosol)
   Genes: Q59U61
   Note: added after new annotation (PR #142)

406. glycerol-3-phosphate dehydrogenase (fad), EC 1.1.5.3
   FAD + glycerol 3-phosphate + H+ -> dihydroxyacetone phosphate + FADH2  (mitochondrion)
   Genes: A0A1D8PMP1
   KEGG R00848; MetaNetX MNXR99875
   Note: model.S(606,384) curated (PR #222)

407. glycerol-3-phosphate dehydrogenase (NAD), EC 1.1.1.8
   dihydroxyacetone phosphate + H+ + NADH -> glycerol 3-phosphate + NAD  (mitochondrion)
   Genes: Q59W33
   KEGG R00842; MetaNetX MNXR99876